One subsystem of AGORA 1.03 Mycoplasma hominis ATCC 23114, a genome-scale metabolic model of Mycoplasma hominis ATCC 23114: 5 reactions.

1. L-leucine:NAD+ oxidoreductase(deaminating), EC 1.4.1.9
   H2O + L-leucine + NAD+ <-> 4-methyl-2-oxopentanoate + H+ + NADH + Ammonium  (cytosol)

2. 2-oxoisovalerate dehydrogenase (acylating; 4-methyl-2-oxopentaoate), EC 1.2.1, 1.2.1.25
   4-methyl-2-oxopentanoate + CoA + NAD+ <-> CO2 + Isovaleryl-CoA + NADH  (cytosol)

3. ile-L[c]:nad[c]+ oxidoreductase(deaminating)
   H2O + L-isoleucine + NAD+ <-> 3-methyl-2-oxopentanoate + H+ + NADH + Ammonium  (cytosol)

4. 2-oxoisovalerate dehydrogenase (acylating; 3-methyl-2-oxopentanoate), EC 1.2.1, 1.2.1.25
   3-methyl-2-oxopentanoate + CoA + NAD+ -> 2-methylbutanoyl-CoA(4-) + CO2 + NADH  (cytosol)

5. 2-oxoisovalerate dehydrogenase (acylating; 3-methyl-2-oxobutanoate), EC 1.2.1.25
   3-methyl-2-oxobutanoate + CoA + NAD+ -> CO2 + isobutyryl-CoA(4-) + NADH  (cytosol)

Subsystem: Valine, leucine, and isoleucine metabolism